R GROUP SYNTHESIS in an organism or community that the file does not name
Subsystem of AUG15_reduced_model_CF_ZeLa_P6_Bio144 (LewisLabUCSD/iCHO3K), a genome-scale metabolic model of an organism or community that the file does not name. It holds 4 reactions.

- tetradecanoyl-coa (n-c14:0coa) [cytosol] => 0.125 CoA [mitochondrion] + 0.875 R group 1 Coenzyme A [cytosol]. R group artificial flux, no gene assigned.
- 0.25 CoA [mitochondrion] + 2 H+ [mitochondrion] + 2 NADPH [mitochondrion] + 2 FADH2 [mitochondrion] + c20:4-coa [cytosol] => 2 NADP+ [mitochondrion] + 2 FAD [mitochondrion] + 1.25 r group 2 coenzyme a [cytosol]. R group artificial flux, no gene assigned.
- rtotal3coa c <=> palmitoyl-coa (n-c16:0coa) in the cytosol. R group to palmitate conversion, no gene assigned.
- rtotal3coa c <=> palmitoyl-coa (n-c16:0coa) in the mitochondrion. R group to palmitate conversion, no gene assigned.